One subsystem of Model Exported from COBRA Toolbox (emilpaulitz/PCM), a genome-scale metabolic model of an organism or community that the file does not name: 3 reactions and 4 genes.

- H2O, water + Cys-Gly => Glycine + Cysteine in the chloroplast. L-cysteinylglycine dipeptidase (EC 3.4.11.1, 3.4.11.2, 3.4.11.23, 3.4.13.-), encoded by At4g30910 or At4g30920. Imported from aragem model, gpr from Uniprot
- Adenosine 5-triphosphate + Glycine + gamma-L-Glutamyl-L-cysteine => Adenosine 5-diphosphate + Orthophosphate + Glutathione + 2 H+, proton in the chloroplast. gamma-L-glutamyl-L-cysteine:glycine ligase (ADP-forming) (EC 6.3.2.3), encoded by At5g27380. Imported from aragem model, gpr from Uniprot
- Adenosine 5-triphosphate + Glutamate + Cysteine => Adenosine 5-diphosphate + Orthophosphate + gamma-L-Glutamyl-L-cysteine in the chloroplast. L-glutamate:L-cysteine gamma-ligase (ADP-forming) (EC 6.3.2.2), encoded by ATIshikawa_4G30610.

Subsystem: MetaCyc:gamma-glutamyl cycle (plant pathway)